Path2Models BMID000000141251: genome-scale metabolic model of Acetobacter pasteurianus IFO 3283-03
Generated automatically from KEGG and MetaCyc with the SuBliMinaL Toolbox for the Path2Models project (PMID 24180668). The file also holds 925 placeholder transport steps without genes, one for each metabolite, which are not listed.

The model has 849 reactions, 1792 metabolites and 543 genes. Metabolites by compartment: intracellular 880, extracellular 879, biomass 33.
The model assigns no subsystems; reactions are grouped by the KEGG pathway of their KEGG reaction, so a group may be only a fragment of its pathway. Arrows are two-way because the pipeline did not curate directions.

Subsystems (reactions, genes):
- Purine metabolism: 66, 56
- Porphyrin and chlorophyll metabolism: 44, 35
- Fatty acid biosynthesis: 42, 13
- Pyrimidine metabolism: 42, 42
- Arginine and proline metabolism: 38, 28
- Pyruvate metabolism: 33, 42
- Cysteine and methionine metabolism: 32, 27
- Phenylalanine, tyrosine and tryptophan biosynthesis: 32, 21
- Glycolysis / Gluconeogenesis: 29, 34
- Methane metabolism: 26, 35
- Glycine, serine and threonine metabolism: 25, 25
- Carbon fixation pathways in prokaryotes: 24, 44
- Alanine, aspartate and glutamate metabolism: 24, 26
- Valine, leucine and isoleucine biosynthesis: 24, 13
- Glycerophospholipid metabolism: 22, 17
- Aminoacyl-tRNA biosynthesis: 22, 28
- Citrate cycle (TCA cycle): 21, 25
- Amino sugar and nucleotide sugar metabolism: 21, 17
- Pentose phosphate pathway: 20, 16
- Reactions with no subsystem: 20, 38
- One carbon pool by folate: 19, 12
- Pantothenate and CoA biosynthesis: 19, 18
- Carbon fixation in photosynthetic organisms: 18, 15
- Folate biosynthesis: 18, 13
- Glyoxylate and dicarboxylate metabolism: 17, 18
- Glutathione metabolism: 17, 19
- Biotin metabolism: 16, 12
- Valine, leucine and isoleucine degradation: 15, 15
- Lysine biosynthesis: 15, 13
- Propanoate metabolism: 15, 15
- Peptidoglycan biosynthesis: 14, 10
- Terpenoid backbone biosynthesis: 14, 10
- Starch and sucrose metabolism: 13, 15
- Ubiquinone and other terpenoid-quinone biosynthesis: 13, 8
- Sulfur metabolism: 13, 10
- Lipopolysaccharide biosynthesis: 13, 11
- Nicotinate and nicotinamide metabolism: 13, 13
- Nitrogen metabolism: 12, 12
- Riboflavin metabolism: 11, 8
- Fructose and mannose metabolism: 10, 7
- Butanoate metabolism: 9, 24
- beta-Alanine metabolism: 9, 7
- Histidine metabolism: 9, 10
- Thiamine metabolism: 9, 11
- Vitamin B6 metabolism: 9, 5
- Inositol phosphate metabolism: 8, 6
- Fatty acid degradation: 8, 4
- Phenylalanine metabolism: 8, 8
- Selenocompound metabolism: 8, 9
- Aminobenzoate degradation: 7, 6
- Fatty acid elongation: 7, 2
- Tyrosine metabolism: 7, 13
- Biosynthesis of unsaturated fatty acids: 6, 7
- Cyanoamino acid metabolism: 6, 8
- Chlorocyclohexane and chlorobenzene degradation: 6, 1
- D-Glutamine and D-glutamate metabolism: 6, 10
- Streptomycin biosynthesis: 6, 9
- C5-Branched dibasic acid metabolism: 5, 7
- Taurine and hypotaurine metabolism: 5, 12
- Pentose and glucuronate interconversions: 4, 4
- Tryptophan metabolism: 4, 4
- Polyketide sugar unit biosynthesis: 4, 6
- Glycerolipid metabolism: 4, 5
- Chloroalkane and chloroalkene degradation: 4, 5
- Lipoic acid metabolism: 4, 2
- Galactose metabolism: 3, 3
- Lysine degradation: 3, 3
- Atrazine degradation: 3, 5
- Glucosinolate biosynthesis: 3, 2
- Arachidonic acid metabolism: 3, 4
- Toluene degradation: 3, 2
- Nitrotoluene degradation: 3, 2
- Carotenoid biosynthesis: 3, 2
- Ascorbate and aldarate metabolism: 2, 2
- Novobiocin biosynthesis: 2, 5
- Isoquinoline alkaloid biosynthesis: 2, 4
- Tropane, piperidine and pyridine alkaloid biosynthesis: 2, 4
- Styrene degradation: 2, 2
- Caprolactam degradation: 2, 2
- Fluorobenzoate degradation: 2, 1
- Phosphonate and phosphinate metabolism: 2, 2
- D-Alanine metabolism: 2, 2
- Naphthalene degradation: 2, 3
- Limonene and pinene degradation: 2, 1
- Sesquiterpenoid and triterpenoid biosynthesis: 2, 2
- Ether lipid metabolism: 2, 1
- Sphingolipid metabolism: 2, 1
- Glycosphingolipid biosynthesis - ganglio series: 2, 1
- Retinol metabolism: 2, 3
- Glycosaminoglycan degradation: 2, 1
- Benzoate degradation: 1, 1
- Benzoxazinoid biosynthesis: 1, 1
- Biosynthesis of vancomycin group antibiotics: 1, 2
- Tetracycline biosynthesis: 1, 5
- Aflatoxin biosynthesis: 1, 5
- Zeatin biosynthesis: 1, 1
- N-Glycan biosynthesis: 1, 2
- Biosynthesis of ansamycins: 1, 2
- Geraniol degradation: 1, 1

Biomass reaction BIOMASS_REACTION: glycine + L-tyrosine zwitterion + L-aspartate(1-) + L-lysinium(1+) + L-threonine zwitterion + L-isoleucine zwitterion + L-leucine zwitterion + L-valine zwitterion + L-argininium(1+) + L-asparagine zwitterion + glutamate(1-) + L-glutamine zwitterion + L-proline + L-histidine zwitterion + L-alanine zwitterion + L-serine + L-cysteine zwitterion + L-methionine zwitterion + L-phenylalanine + L-tryptophan zwitterion + AMP + GMP(3-) + CMP + UMP(2-) + dAMP + dGMP(2-) + dCMP(2-) + dTMP + glycogen + ATP => ADP + phosphate + biomass